(aminomethyl)phosphonate degradation in an organism or community that the file does not name
Subsystem of GCA_000742135.1 (dienerlab/2026_strain_course), a genome-scale metabolic model of an organism or community that the file does not name. It holds 7 reactions and 6 genes.

reaction | equation | compartment | EC | gene rule | PMID
diphosphate phosphohydrolase | H2O + PPi => 2 Phosphate + H+ | cytosol | 3.6.1.1 | KN046818_1_133 or KN046818_1_801 | -
Triphosphate phosphohydrolase | H2O + Triphosphate => PPi + Phosphate + H+ | cytosol | 3.6.1.1 | KN046818_1_133 or KN046818_1_801 | -
ATP:ribose-1,5-bisphosphate phosphotransferase | ATP + Ribose 1,5-bisphosphate <=> H+ + ADP + PRPP | cytosol | 2.7.4.23 | KN046818_1_247 | -
AMP:diphosphate phospho-D-ribosyltransferase | Adenine + PRPP => PPi + H+ + AMP | cytosol | 2.4.2.7 | KN046818_1_590 or KN046818_1_700 or KN046818_1_927 | -
GMP:diphosphate 5-phospho-alpha-D-ribosyltransferase | PRPP + Guanine => PPi + H+ + GMP | cytosol | 2.4.2.7 | KN046818_1_590 or KN046818_1_700 or KN046818_1_927 | -
1-(5'-Phosphoribosyl)-5-amino-4-imidazolecarboxamide:pyrophosphate phosphoribosyltransferase | PRPP + 5-Amino-4-imidazolecarboxyamide => PPi + H+ + AICAR | cytosol | 2.4.2.7 | KN046818_1_927 | -
adenine phosphoribosyltransferase | PPi + H+ + AICAR <=> PRPP + C04051 | cytosol | 2.4.2.7 | KN046818_1_927 | -

Genes: KN046818_1_133, KN046818_1_801, KN046818_1_590, KN046818_1_700, KN046818_1_927, KN046818_1_247